AGORA2 Escherichia coli O157 H7 str EC4042: Propanoate metabolism
Organism: Escherichia coli O157 H7 str EC4042
11 reactions and 12 genes.

1. Acetoacetyl Coenzyme A:Acetate Coa-Transferase, EC 6.2.1.16
   Acetoacetate + ATP + CoA → Acetoacetyl-CoA + AMP + Diphosphate  (cytosol)
   Genes: ECH74042_RS21575 and unknown gene
   Rhea 16120; KEGG R01357; MetaNetX MNXR95136

2. Methylmalonyl-CoA mutase, EC 5.4.99.2
   Succinyl-CoA ⇌ (R)-methylmalonyl-CoA(5-)  (cytosol)
   Genes: ECH74042_RS15050
   MetaNetX MNXR3604

3. 2-Oxobutanoate formate lyase, EC 2.3.1.54
   2-Oxobutanoate + CoA → Formate + Propanoyl-CoA  (cytosol)
   Genes: (ECH74042_RS14125 or ECH74042_RS09850) or ECH74042_RS14125
   MetaNetX MNXR3938

4. 2-Methylcitrate Synthase, EC 2.3.3.5
   H2O + Oxaloacetate + Propanoyl-CoA → 2-methylcitrate(3-) + CoA + H+  (cytosol)
   Genes: ECH74042_RS02265
   Rhea 23783; KEGG R00931; MetaNetX MNXR101417

5. 2-methylcitrate dehydratase, EC 4.2.1.79
   2-methylcitrate(3-) → (Z)-but-2-ene-1,2,3-tricarboxylate + H2O  (cytosol)
   Genes: ECH74042_RS02260
   MetaNetX MNXR33677

6. 2-methylisocitrate dehydratase, EC 4.2.1.99
   (Z)-but-2-ene-1,2,3-tricarboxylate + H2O → (2S,3R)-3-hydroxybutane-1,2,3-tricarboxylate  (cytosol)

7. methylisocitrate lyase, EC 4.1.3.30
   (2S,3R)-3-hydroxybutane-1,2,3-tricarboxylate ⇌ Pyruvate + Succinate  (cytosol)
   Genes: ECH74042_RS02270
   MetaNetX MNXR3442

8. Phosphate acetyltransferase, EC 2.3.1.8
   phosphate + Propanoyl-CoA → CoA + Propanoyl phosphate  (cytosol)
   Genes: ECH74042_RS18280
   MetaNetX MNXR4501

9. Propionate kinase, EC 2.7.2.1
   ADP + Propanoyl phosphate ⇌ ATP + Propionate  (cytosol)
   Genes: (ECH74042_RS14120 or ECH74042_RS18285) or ECH74042_RS14120
   MetaNetX MNXR4375

10. Acetate Coenzyme A Ligase (ADP-Forming), EC 6.2.1.13
   ATP + CoA + Propionate → ADP + phosphate + Propanoyl-CoA  (cytosol)
   Genes: ECH74042_RS02255 and ECH74042_RS09155
   MetaNetX MNXR95221

11. Acetyl Coenzyme A Synthase (Propionate), EC 6.2.1.17
   ATP + CoA + Propionate → AMP + Propanoyl-CoA + Diphosphate  (cytosol)
   Genes: ECH74042_RS02255
   MetaNetX MNXR95222